Microbial metabolism in diverse environments - Aeromonas rivuli (part 1 of 2)
KEGG pathway ariv01120
Organism: Aeromonas rivuli (Prokaryotes > Bacteria > other Gammaproteobacteria > Aeromonas)
Genes are placed on KEGG's reference pathway by orthology. The organism may not use every step.
Class: Pathway map

[Methylcitrate cycle (module M00982, complete in this genome)]
1. Oxaloacetate + Propanoyl-CoA <=> 2-Methylcitrate. 2-Methylcitrate + CoA <=> Propanoyl-CoA + Oxaloacetate + H2O (R00931, EC 2.3.3.5). Catalysed by 2-methylcitrate synthase: prpC (KYK33_06805).
2. 2-Methylcitrate <=> 2-Methyl-trans-aconitate. 2-Methylcitrate <=> 2-Methyl-trans-aconitate + H2O (R11263, EC 4.2.1.117). Catalysed by 2-methylcitrate dehydratase (2-methyl-trans-aconitate forming): acnD (KYK33_06795).
3. 2-Methyl-trans-aconitate <=> (Z)-But-2-ene-1,2,3-tricarboxylate (R11264, EC 5.3.3.-). Catalysed by 2-methylaconitate isomerase: prpF (KYK33_06790).
4. (Z)-But-2-ene-1,2,3-tricarboxylate <=> (2S,3R)-3-Hydroxybutane-1,2,3-tricarboxylate. (2S,3R)-3-Hydroxybutane-1,2,3-tricarboxylate <=> (Z)-But-2-ene-1,2,3-tricarboxylate + H2O (R04425, EC 4.2.1.99). Catalysed by aconitate hydratase 2 / 2-methylisocitrate dehydratase: acnB (KYK33_02645).
5. (2S,3R)-3-Hydroxybutane-1,2,3-tricarboxylate <=> Succinate. (2S,3R)-3-Hydroxybutane-1,2,3-tricarboxylate <=> Pyruvate + Succinate (R00409, EC 4.1.3.30). Catalysed by isocitrate/methylisocitrate lyase: aceA (KYK33_07735); methylisocitrate lyase: prpB (KYK33_06810).
6. Succinate <=> Fumarate. Quinone + Succinate <=> Hydroquinone + Fumarate (R02164, EC 1.3.5.1). Catalysed by succinate dehydrogenase flavoprotein subunit: sdhA (KYK33_10400); succinate dehydrogenase iron-sulfur subunit: KYK33_10395; succinate dehydrogenase cytochrome b subunit: sdhC (KYK33_10410); succinate dehydrogenase membrane anchor subunit: sdhD (KYK33_10405); succinate dehydrogenase iron-sulfur subunit: KYK33_15575; succinate dehydrogenase subunit C: KYK33_15580; succinate dehydrogenase subunit D: KYK33_15585.
7. Fumarate <=> (S)-Malate. (S)-Malate <=> Fumarate + H2O (R01082, EC 4.2.1.2). Catalysed by fumarate hydratase, class I: KYK33_09330; fumarate hydratase, class II: fumC (KYK33_15935).
8. (S)-Malate <=> Oxaloacetate. (S)-Malate + NAD+ <=> Oxaloacetate + NADH + H+ (R00342, EC 1.1.1.37). Catalysed by malate dehydrogenase: mdh (KYK33_17370).

[Pentose phosphate pathway, non-oxidative phase, fructose-6P => ribose-5P (module M00007, complete in this genome)]
1. D-Fructose 6-phosphate + D-Glyceraldehyde 3-phosphate <=> D-Erythrose 4-phosphate + D-Xylulose 5-phosphate (R01067, EC 2.2.1.1). Catalysed by transketolase: tkt (KYK33_15140).
2. D-Erythrose 4-phosphate + D-Fructose 6-phosphate <=> Sedoheptulose 7-phosphate + D-Glyceraldehyde 3-phosphate. Sedoheptulose 7-phosphate + D-Glyceraldehyde 3-phosphate <=> D-Erythrose 4-phosphate + D-Fructose 6-phosphate (R08575, EC 2.2.1.2). Catalysed by transaldolase: tal (KYK33_15200).
3. Sedoheptulose 7-phosphate + D-Glyceraldehyde 3-phosphate <=> D-Ribose 5-phosphate + D-Xylulose 5-phosphate (R01641, EC 2.2.1.1). Catalysed by transketolase: tkt.
4. D-Xylulose 5-phosphate <=> D-Ribulose 5-phosphate. D-Ribulose 5-phosphate <=> D-Xylulose 5-phosphate (R01529, EC 5.1.3.1). Catalysed by ribulose-phosphate 3-epimerase: rpe (KYK33_15435).
5. D-Ribulose 5-phosphate <=> D-Ribose 5-phosphate. D-Ribose 5-phosphate <=> D-Ribulose 5-phosphate (R01056, EC 5.3.1.6). Catalysed by ribose 5-phosphate isomerase A: rpiA (KYK33_12355).

[Assimilatory sulfate reduction, sulfate => H2S (module M00176, complete in this genome)]
1. Sulfate <=> Adenylyl sulfate. ATP + Sulfate <=> Diphosphate + Adenylyl sulfate (R00529, EC 2.7.7.4). Catalysed by sulfate adenylyltransferase subunit 1: cysN (KYK33_03975); sulfate adenylyltransferase subunit 2: cysD (KYK33_03970).
2. Adenylyl sulfate <=> 3'-Phosphoadenylyl sulfate. ATP + Adenylyl sulfate <=> ADP + 3'-Phosphoadenylyl sulfate (R00509, EC 2.7.1.25). Catalysed by adenylylsulfate kinase: cysC (KYK33_03985).
3. 3'-Phosphoadenylyl sulfate <=> Sulfite. Thioredoxin + 3'-Phosphoadenylyl sulfate <=> Thioredoxin disulfide + Sulfite + Adenosine 3',5'-bisphosphate (R02021, EC 1.8.4.8). Catalysed by phosphoadenosine phosphosulfate reductase: KYK33_16005.
4. Sulfite <=> Hydrogen sulfide. Hydrogen sulfide + 3 NADP+ + 3 H2O <=> Sulfite + 3 NADPH + 3 H+ (R00858, EC 1.8.1.2). Catalysed by sulfite reductase (NADPH) flavoprotein alpha-component: KYK33_15995; sulfite reductase (NADPH) hemoprotein beta-component: cysI (KYK33_16000).

[Dissimilatory nitrate reduction, nitrate => ammonia (module M00530, complete in this genome)]
1. Nitrate => Nitrite. Nitrite + Acceptor + H2O <=> Nitrate + Reduced acceptor (R00798, EC 1.7.99.-). Catalysed by assimilatory nitrate reductase catalytic subunit: KYK33_04875; nitrate reductase (cytochrome): napA (KYK33_13095); nitrate reductase (cytochrome), electron transfer subunit: KYK33_13090. Alternatively: 2 Ferrocytochrome + Nitrate <=> 2 Ferricytochrome + Nitrite + H2O (R03071, EC 1.9.6.1). Catalysed by nitrate reductase (cytochrome): napA.
2. Nitrite <=> Ammonia. Ammonia + 3 NAD+ + 2 H2O <=> Nitrite + 3 NADH + 3 H+ (R00787, EC 1.7.1.15). Catalysed by nitrite reductase (NADH) large subunit: nirB (KYK33_04905), nirB (KYK33_18990); nitrite reductase (NADH) small subunit: nirD (KYK33_18995).

[Phosphate acetyltransferase-acetate kinase pathway, acetyl-CoA => acetate (module M00579, complete in this genome)]
1. Acetyl-CoA <=> Acetyl phosphate. Acetyl-CoA + Orthophosphate <=> CoA + Acetyl phosphate (R00230, EC 2.3.1.8). Catalysed by phosphate acetyltransferase: pta (KYK33_04380).
2. Acetyl phosphate <=> Acetate. ATP + Acetate <=> ADP + Acetyl phosphate (R00315, EC 2.7.2.1). Catalysed by acetate kinase: KYK33_03870, KYK33_04385.

[Reductive pentose phosphate cycle (Calvin cycle) (module M00165, partly present)]
1. CO2 + D-Ribulose 1,5-bisphosphate <=> 3-Phospho-D-glycerate. Reaction R00024. No gene is listed for this step.
2. 3-Phospho-D-glycerate <=> 3-Phospho-D-glyceroyl phosphate. ATP + 3-Phospho-D-glycerate <=> ADP + 3-Phospho-D-glyceroyl phosphate (R01512, EC 2.7.2.3). Catalysed by phosphoglycerate kinase: KYK33_16810.
3. 3-Phospho-D-glyceroyl phosphate <=> D-Glyceraldehyde 3-phosphate. D-Glyceraldehyde 3-phosphate + Orthophosphate + NAD+ <=> 3-Phospho-D-glyceroyl phosphate + NADH + H+ (R01061, EC 1.2.1.12). Catalysed by glyceraldehyde 3-phosphate dehydrogenase (phosphorylating): gap (KYK33_03735), KYK33_05305.
4. D-Glyceraldehyde 3-phosphate <=> Glycerone phosphate (R01015, EC 5.3.1.1). Catalysed by triosephosphate isomerase (TIM): tpiA (KYK33_05585), tpiA (KYK33_10945).
5. D-Glyceraldehyde 3-phosphate + Glycerone phosphate <=> D-Fructose 1,6-bisphosphate. D-Fructose 1,6-bisphosphate <=> Glycerone phosphate + D-Glyceraldehyde 3-phosphate (R01068, EC 4.1.2.13). Catalysed by fructose-bisphosphate aldolase, class II: fbaA (KYK33_16805).
6. D-Fructose 1,6-bisphosphate <=> D-Fructose 6-phosphate. D-Fructose 1,6-bisphosphate + H2O <=> D-Fructose 6-phosphate + Orthophosphate (R00762, EC 3.1.3.11). Catalysed by fructose-1,6-bisphosphatase II: glpX (KYK33_01425); fructose-1,6-bisphosphatase I: fbp (KYK33_10425).
7. D-Fructose 6-phosphate + D-Glyceraldehyde 3-phosphate <=> D-Erythrose 4-phosphate + D-Xylulose 5-phosphate. Reaction R01067 (tkt), as in step 1 of module M00007.
8. D-Erythrose 4-phosphate + Glycerone phosphate <=> Sedoheptulose 1,7-bisphosphate. Sedoheptulose 1,7-bisphosphate <=> Glycerone phosphate + D-Erythrose 4-phosphate (R01829, EC 4.1.2.13). Catalysed by fructose-bisphosphate aldolase, class II: fbaA.
9. From the product of step 7: D-Erythrose 4-phosphate + D-Fructose 6-phosphate <=> Sedoheptulose 7-phosphate + D-Glyceraldehyde 3-phosphate. Reaction R08575 (tal), as in step 2 of module M00007.
10. From the product of step 8: Sedoheptulose 1,7-bisphosphate <=> Sedoheptulose 7-phosphate. Reaction R01845. No gene is listed for this step.
11. Sedoheptulose 7-phosphate + D-Glyceraldehyde 3-phosphate <=> D-Ribose 5-phosphate + D-Xylulose 5-phosphate. Reaction R01641 (tkt), as in step 3 of module M00007.
12. D-Ribose 5-phosphate <=> D-Ribulose 5-phosphate. Reaction R01056 (rpiA), as in step 5 of module M00007.
13. From the product of step 11: D-Xylulose 5-phosphate <=> D-Ribulose 5-phosphate. Reaction R01529 (rpe), as in step 4 of module M00007.
14. D-Ribulose 5-phosphate <=> D-Ribulose 1,5-bisphosphate. ATP + D-Ribulose 5-phosphate <=> ADP + D-Ribulose 1,5-bisphosphate (R01523, EC 2.7.1.19). Catalysed by phosphoribulokinase: KYK33_05210.

[Reductive citrate cycle (Arnon-Buchanan cycle) (module M00173, partly present)]
1. Acetyl-CoA <=> Pyruvate. Reaction R01196 or R10866. No gene is listed for this step.
2. Pyruvate <=> Phosphoenolpyruvate. ATP + Pyruvate + H2O <=> AMP + Phosphoenolpyruvate + Orthophosphate (R00199, EC 2.7.9.2). Catalysed by pyruvate, water dikinase: ppsA (KYK33_08515).
3. Phosphoenolpyruvate <=> Oxaloacetate. Orthophosphate + Oxaloacetate <=> H2O + Phosphoenolpyruvate + CO2 (R00345, EC 4.1.1.31). Catalysed by phosphoenolpyruvate carboxylase: ppc (KYK33_17735).
4. Oxaloacetate <=> (S)-Malate. Reaction R00342 (mdh), as in step 8 of module M00982.
5. (S)-Malate <=> Fumarate. Reaction R01082 (KYK33_09330, fumC), as in step 7 of module M00982.
6. Fumarate <=> Succinate. Reaction R02164 (sdhA, KYK33_10395, sdhC, sdhD, KYK33_15575, KYK33_15580, KYK33_15585), as in step 6 of module M00982.
7. Succinate <=> Succinyl-CoA. ATP + Succinate + CoA <=> ADP + Orthophosphate + Succinyl-CoA (R00405, EC 6.2.1.5). Catalysed by succinyl-CoA synthetase alpha subunit: sucD (KYK33_10375); succinyl-CoA synthetase beta subunit: sucC (KYK33_10380).
8. Succinyl-CoA <=> 2-Oxoglutarate. Reaction R01197. No gene is listed for this step.
9. 2-Oxoglutarate <=> Isocitrate. Isocitrate + NADP+ <=> 2-Oxoglutarate + CO2 + NADPH + H+ (R00267, EC 1.1.1.42). Catalysed by isocitrate dehydrogenase: icd (KYK33_13545).
10. Isocitrate <=> cis-Aconitate. Isocitrate <=> cis-Aconitate + H2O (R01900, EC 4.2.1.3). Catalysed by aconitate hydratase 2 / 2-methylisocitrate dehydratase: acnB.
11. cis-Aconitate <=> Citrate. Citrate <=> cis-Aconitate + H2O (R01325, EC 4.2.1.3). Catalysed by aconitate hydratase 2 / 2-methylisocitrate dehydratase: acnB.
12. Citrate <=> (3S)-Citryl-CoA. Reaction R01322. No gene is listed for this step.
13. (3S)-Citryl-CoA <=> Oxaloacetate + Acetyl-CoA. Reaction R00354. No gene is listed for this step.

[Pentose phosphate pathway (Pentose phosphate cycle) (module M00004, partly present)]
1. beta-D-Glucose 6-phosphate <=> D-Glucono-1,5-lactone 6-phosphate. Reaction R02736 or R10907. No gene is listed for this step.
2. D-Glucono-1,5-lactone 6-phosphate <=> 6-Phospho-D-gluconate. D-Glucono-1,5-lactone 6-phosphate + H2O <=> 6-Phospho-D-gluconate (R02035, EC 3.1.1.31). Catalysed by 6-phosphogluconolactonase: KYK33_06495.
3. 6-Phospho-D-gluconate <=> D-Ribulose 5-phosphate. Reaction R01528 or R10221. No gene is listed for this step.
4. D-Ribulose 5-phosphate <=> D-Xylulose 5-phosphate. Reaction R01529 (rpe), as in step 4 of module M00007.
5. From the product of step 3: D-Ribulose 5-phosphate <=> D-Ribose 5-phosphate. Reaction R01056 (rpiA), as in step 5 of module M00007.
6. D-Ribose 5-phosphate + D-Xylulose 5-phosphate <=> Sedoheptulose 7-phosphate + D-Glyceraldehyde 3-phosphate. Reaction R01641 (tkt), as in step 3 of module M00007.
7. Sedoheptulose 7-phosphate + D-Glyceraldehyde 3-phosphate <=> D-Erythrose 4-phosphate + D-Fructose 6-phosphate. Reaction R08575 (tal), as in step 2 of module M00007.
8. D-Erythrose 4-phosphate + D-Xylulose 5-phosphate <=> D-Fructose 6-phosphate + D-Glyceraldehyde 3-phosphate. Reaction R01067 (tkt), as in step 1 of module M00007.
9. D-Fructose 6-phosphate <=> alpha-D-Glucose 6-phosphate. alpha-D-Glucose 6-phosphate <=> D-Fructose 6-phosphate (R13199, EC 5.3.1.9). Catalysed by glucose-6-phosphate isomerase: pgi (KYK33_00465).
10. alpha-D-Glucose 6-phosphate <=> beta-D-Glucose 6-phosphate (R02739, EC 5.1.3.15, 5.3.1.9). Catalysed by glucose-6-phosphate 1-epimerase: KYK33_03730; glucose-6-phosphate isomerase: pgi.

[Formaldehyde assimilation, serine pathway (module M00346, partly present)]
1. Glycine <=> L-Serine. 5,10-Methylenetetrahydrofolate + Glycine + H2O <=> Tetrahydrofolate + L-Serine (R00945, EC 2.1.2.1). Catalysed by glycine hydroxymethyltransferase: KYK33_05455.
2. L-Serine <=> Hydroxypyruvate. Reaction R00588. No gene is listed for this step.
3. Hydroxypyruvate <=> D-Glycerate. D-Glycerate + NAD+ <=> Hydroxypyruvate + NADH + H+ (R01388, EC 1.1.1.29). Catalysed by glycerate dehydrogenase: KYK33_15665.
4. D-Glycerate <=> 2-Phospho-D-glycerate. D-Glycerate + ATP <=> 2-Phospho-D-glycerate + ADP (R08572, EC 2.7.1.165). Catalysed by glycerate 2-kinase: KYK33_17455.
5. 2-Phospho-D-glycerate <=> Phosphoenolpyruvate. 2-Phospho-D-glycerate <=> Phosphoenolpyruvate + H2O (R00658, EC 4.2.1.11). Catalysed by enolase 1/2/3: eno (KYK33_16645).
6. Phosphoenolpyruvate <=> Oxaloacetate. Reaction R00345 (ppc), as in step 3 of module M00173.
7. Oxaloacetate <=> (S)-Malate. Reaction R00342 (mdh), as in step 8 of module M00982.
8. (S)-Malate <=> L-Malyl-CoA. Reaction R01256. No gene is listed for this step.
9. L-Malyl-CoA <=> Glyoxylate. Reaction R00473. No gene is listed for this step.
10. Glyoxylate <=> Glycine. Reaction R00588. No gene is listed for this step.

[Semi-phosphorylative Entner-Doudoroff pathway, gluconate => glycerate-3P (module M00308, partly present)]
1. D-Gluconic acid <=> 2-Dehydro-3-deoxy-D-gluconate. Reaction R01538. No gene is listed for this step.
2. 2-Dehydro-3-deoxy-D-gluconate <=> 2-Dehydro-3-deoxy-6-phospho-D-gluconate. ATP + 2-Dehydro-3-deoxy-D-gluconate <=> ADP + 2-Dehydro-3-deoxy-6-phospho-D-gluconate (R01541, EC 2.7.1.45). Catalysed by 2-dehydro-3-deoxygluconokinase: KYK33_15390.
3. 2-Dehydro-3-deoxy-6-phospho-D-gluconate <=> D-Glyceraldehyde 3-phosphate + Pyruvate (R05605, EC 4.1.2.14). Catalysed by 2-dehydro-3-deoxyphosphogluconate aldolase / (4S)-4-hydroxy-2-oxoglutarate aldolase: KYK33_15395, KYK33_18685.
4. D-Glyceraldehyde 3-phosphate <=> 3-Phospho-D-glyceroyl phosphate. Reaction R01061 (gap, KYK33_05305), as in step 3 of module M00165.
5. 3-Phospho-D-glyceroyl phosphate <=> 3-Phospho-D-glycerate. Reaction R01512 (KYK33_16810), as in step 2 of module M00165.

[Further reactions]
  Acetyl-CoA <=> Malonyl-CoA. ATP + Acetyl-CoA + HCO3- <=> ADP + Orthophosphate + Malonyl-CoA (R00742, EC 6.4.1.2). Catalysed by acetyl-CoA carboxylase, biotin carboxylase subunit: accC (KYK33_05385); acetyl-CoA carboxylase carboxyl transferase subunit alpha: accA (KYK33_14785); acetyl-CoA carboxylase carboxyl transferase subunit beta: accD (KYK33_08570); acetyl-CoA carboxylase biotin carboxyl carrier protein: accB (KYK33_05390).
  3-Hydroxypropionyl-CoA <=> Propenoyl-CoA. 3-Hydroxypropionyl-CoA <=> Propenoyl-CoA + H2O (R03045, EC 4.2.1.17). Catalysed by 3-hydroxyacyl-CoA dehydrogenase / enoyl-CoA hydratase / 3-hydroxybutyryl-CoA epimerase: fadJ (KYK33_09270); 3-hydroxyacyl-CoA dehydrogenase / enoyl-CoA hydratase / 3-hydroxybutyryl-CoA epimerase / enoyl-CoA isomerase: fadB (KYK33_19725).
  Propenoyl-CoA <=> Propanoyl-CoA. Propanoyl-CoA + NADP+ <=> Propenoyl-CoA + NADPH + H+ (R00919, EC 1.3.1.-). Catalysed by acrylyl-CoA reductase (NADPH): KYK33_07960.
  Crotonoyl-CoA <=> (S)-3-Hydroxybutanoyl-CoA. (S)-3-Hydroxybutanoyl-CoA <=> Crotonoyl-CoA + H2O (R03026, EC 4.2.1.17). Catalysed by 3-hydroxyacyl-CoA dehydrogenase / enoyl-CoA hydratase / 3-hydroxybutyryl-CoA epimerase: fadJ; 3-hydroxyacyl-CoA dehydrogenase / enoyl-CoA hydratase / 3-hydroxybutyryl-CoA epimerase / enoyl-CoA isomerase: fadB.
  (S)-3-Hydroxybutanoyl-CoA <=> Acetoacetyl-CoA. (S)-3-Hydroxybutanoyl-CoA + NAD+ <=> Acetoacetyl-CoA + NADH + H+ (R01975, EC 1.1.1.35). Catalysed by 3-hydroxyacyl-CoA dehydrogenase / enoyl-CoA hydratase / 3-hydroxybutyryl-CoA epimerase: fadJ; 3-hydroxyacyl-CoA dehydrogenase / enoyl-CoA hydratase / 3-hydroxybutyryl-CoA epimerase / enoyl-CoA isomerase: fadB.
  Acetoacetyl-CoA <=> Acetyl-CoA. 2 Acetyl-CoA <=> CoA + Acetoacetyl-CoA (R00238, EC 2.3.1.16, 2.3.1.9). Catalysed by acetyl-CoA C-acetyltransferase: KYK33_09205; acetyl-CoA acyltransferase: fadI (KYK33_09265), fadA (KYK33_19730).
  Acetaldehyde <=> Acetyl-CoA. Acetaldehyde + CoA + NAD+ <=> Acetyl-CoA + NADH + H+ (R00228, EC 1.2.1.10). Catalysed by acetaldehyde dehydrogenase / alcohol dehydrogenase: adhE (KYK33_11960).
  Oxaloacetate + Acetyl-CoA <=> Citrate. Citrate + CoA <=> Acetyl-CoA + H2O + Oxaloacetate (R00351, EC 2.3.3.1, 2.3.3.5). Catalysed by citrate synthase: KYK33_10415; 2-methylcitrate synthase: prpC.
  Isocitrate <=> Oxalosuccinate. Isocitrate + NADP+ <=> Oxalosuccinate + NADPH + H+ (R01899, EC 1.1.1.42). Catalysed by isocitrate dehydrogenase: icd.
  Oxalosuccinate <=> 2-Oxoglutarate. Oxalosuccinate <=> 2-Oxoglutarate + CO2 (R00268, EC 1.1.1.42). Catalysed by isocitrate dehydrogenase: icd.
  2-Oxoglutarate <=> L-Glutamate. L-Glutamate + NADP+ + H2O <=> 2-Oxoglutarate + Ammonia + NADPH + H+ (R00248, EC 1.4.1.13, 1.4.1.4). Catalysed by glutamate dehydrogenase (NADP+): gdhA (KYK33_12900); glutamate synthase (NADPH) large chain: gltB (KYK33_12440); glutamate synthase (NADPH) small chain: KYK33_12445.
  5-Aminopentanoate <=> 5-Oxopentanoate. 5-Aminopentanoate + 2-Oxoglutarate <=> 5-Oxopentanoate + L-Glutamate (R02274, EC 2.6.1.48). Catalysed by 4-aminobutyrate aminotransferase / (S)-3-amino-2-methylpropionate transaminase / 5-aminovalerate transaminase: gabT (KYK33_14215).
  5-Oxopentanoate <=> Glutarate. 5-Oxopentanoate + NAD+ + H2O <=> Glutarate + NADH + H+ (R02401, EC 1.2.1.20). Catalysed by succinate-semialdehyde dehydrogenase / glutarate-semialdehyde dehydrogenase: KYK33_14210.
  L-Lysine <=> D-Lysine (R00460, EC 5.1.1.10). Catalysed by amino-acid racemase: KYK33_03855; amino-acid racemase: alr (KYK33_11915).
  (R)-2-Hydroxyglutarate <=> 2-Oxoglutarate (R13036, EC 1.1.-.-). Catalysed by (R)-2-hydroxyglutarate dehydrogenase: KYK33_08290.
  5-Carboxy-2-pentenoyl-CoA <=> (3S)-3-Hydroxyadipyl-CoA. 5-Carboxy-2-pentenoyl-CoA + H2O <=> (3S)-3-Hydroxyadipyl-CoA (R06942, EC 4.2.1.17). Catalysed by 3-hydroxyacyl-CoA dehydrogenase / enoyl-CoA hydratase / 3-hydroxybutyryl-CoA epimerase: fadJ; 3-hydroxyacyl-CoA dehydrogenase / enoyl-CoA hydratase / 3-hydroxybutyryl-CoA epimerase / enoyl-CoA isomerase: fadB.
  (3S)-3-Hydroxyadipyl-CoA <=> 3-Oxoadipyl-CoA. (3S)-3-Hydroxyadipyl-CoA + NAD+ <=> 3-Oxoadipyl-CoA + NADH + H+ (R06941, EC 1.1.1.35). Catalysed by 3-hydroxyacyl-CoA dehydrogenase / enoyl-CoA hydratase / 3-hydroxybutyryl-CoA epimerase: fadJ; 3-hydroxyacyl-CoA dehydrogenase / enoyl-CoA hydratase / 3-hydroxybutyryl-CoA epimerase / enoyl-CoA isomerase: fadB.
  3-Oxoadipyl-CoA <=> Succinyl-CoA. Succinyl-CoA + Acetyl-CoA <=> CoA + 3-Oxoadipyl-CoA (R00829, EC 2.3.1.16). Catalysed by acetyl-CoA acyltransferase: fadI, fadA.
  Acetate <=> Acetyl-CoA. ATP + Acetate + CoA <=> AMP + Diphosphate + Acetyl-CoA (R00235, EC 6.2.1.1). Catalysed by acetyl-CoA synthetase: acs (KYK33_05400).
  Formate + Tetrahydrofolate <=> 10-Formyltetrahydrofolate. Tetrahydrofolate + Formate + ATP <=> ADP + Orthophosphate + 10-Formyltetrahydrofolate (R00943, EC 6.3.4.3). Catalysed by formate--tetrahydrofolate ligase: KYK33_12980.
  10-Formyltetrahydrofolate <=> 5,10-Methenyltetrahydrofolate. 5,10-Methenyltetrahydrofolate + H2O <=> 10-Formyltetrahydrofolate + H+ (R01655, EC 3.5.4.9). Catalysed by methylenetetrahydrofolate dehydrogenase (NADP+) / methenyltetrahydrofolate cyclohydrolase: folD (KYK33_09085).
  5,10-Methenyltetrahydrofolate <=> 5,10-Methylenetetrahydrofolate. 5,10-Methylenetetrahydrofolate + NADP+ <=> 5,10-Methenyltetrahydrofolate + NADPH (R01220, EC 1.5.1.5). Catalysed by methylenetetrahydrofolate dehydrogenase (NADP+) / methenyltetrahydrofolate cyclohydrolase: folD.
  5,10-Methylenetetrahydrofolate <=> 5-Methyltetrahydrofolate. 5-Methyltetrahydrofolate + NAD+ <=> 5,10-Methylenetetrahydrofolate + NADH + H+ (R07168, EC 1.5.1.54). Catalysed by methylenetetrahydrofolate reductase (NADH): metF (KYK33_01980).
  (2R)-3-Sulfolactate <=> 3-Sulfopyruvate. (2R)-3-Sulfolactate + NAD+ <=> 3-Sulfopyruvate + NADH + H+ (R07136, EC 1.1.1.37). Catalysed by malate dehydrogenase: mdh.
  L-Aspartate <=> 4-Phospho-L-aspartate. ATP + L-Aspartate <=> ADP + 4-Phospho-L-aspartate (R00480, EC 2.7.2.4). Catalysed by aspartate kinase: KYK33_03235, lysC (KYK33_11780); bifunctional aspartokinase / homoserine dehydrogenase 1: thrA (KYK33_06700); bifunctional aspartokinase / homoserine dehydrogenase 2: KYK33_17780.
  4-Phospho-L-aspartate <=> L-Aspartate 4-semialdehyde. L-Aspartate 4-semialdehyde + Orthophosphate + NADP+ <=> 4-Phospho-L-aspartate + NADPH + H+ (R02291, EC 1.2.1.11). Catalysed by aspartate-semialdehyde dehydrogenase: KYK33_08555, asd (KYK33_09055).
  3-Oxopropanoate <=> Acetyl-CoA. 3-Oxopropanoate + CoA + NAD+ <=> Acetyl-CoA + CO2 + NADH + H+ (R00705, EC 1.2.1.18, 1.2.1.27). Catalysed by malonate-semialdehyde dehydrogenase (acetylating) / methylmalonate-semialdehyde dehydrogenase: KYK33_00750, KYK33_11430.
  3-Oxopropanoate <=> Acetyl-CoA. 3-Oxopropanoate + CoA + NADP+ <=> Acetyl-CoA + CO2 + NADPH + H+ (R00706, EC 1.2.1.18). Catalysed by malonate-semialdehyde dehydrogenase (acetylating) / methylmalonate-semialdehyde dehydrogenase: KYK33_00750, KYK33_11430.
  D-Fructose 6-phosphate <=> D-Fructose 1,6-bisphosphate. ATP + D-Fructose 6-phosphate <=> ADP + D-Fructose 1,6-bisphosphate (R00756, EC 2.7.1.11). Catalysed by 6-phosphofructokinase 1: pfkA (KYK33_10950).
  Oxaloacetate <=> Phosphoenolpyruvate. ATP + Oxaloacetate <=> ADP + Phosphoenolpyruvate + CO2 (R00341, EC 4.1.1.49). Catalysed by phosphoenolpyruvate carboxykinase (ATP): pckA (KYK33_17905).
  (S)-Malate <=> Pyruvate + CO2. (S)-Malate + NADP+ <=> Pyruvate + CO2 + NADPH + H+ (R00216, EC 1.1.1.40). Catalysed by malate dehydrogenase (oxaloacetate-decarboxylating)(NADP+): KYK33_19175.
  2-Oxo-2,3-dihydrofuran-5-acetate <=> 3-Oxoadipate. 2-Oxo-2,3-dihydrofuran-5-acetate + H2O <=> 3-Oxoadipate (R02991, EC 3.1.1.24). Catalysed by 3-oxoadipate enol-lactonase: KYK33_13045.
  Thiosulfate <=> Tetrathionate. 2 Thiosulfate + 2 Ferricytochrome c <=> Tetrathionate + 2 Ferrocytochrome c (R00029, EC 1.8.2.2). Catalysed by thiosulfate dehydrogenase: KYK33_18765.
  Acetaldehyde <=> Acetate. Acetaldehyde + NADP+ + H2O <=> Acetate + NADPH + H+ (R00711, EC 1.2.1.-). Catalysed by aldehyde dehydrogenase: KYK33_14570.
  Glycolate <=> Glyoxylate. Glycolate + NAD+ <=> Glyoxylate + NADH + H+ (R00717, EC 1.1.1.29). Catalysed by glycerate dehydrogenase: KYK33_15665.
  Fumarate + Acetoacetate <=> 4-Fumarylacetoacetate. Acetoacetate + Fumarate <=> 4-Fumarylacetoacetate + H2O (R01364, EC 3.7.1.2). Catalysed by fumarylacetoacetate (FAA) hydrolase: KYK33_08645.
  (S)-Malate <=> Glyoxylate. (S)-Malate + CoA <=> Acetyl-CoA + H2O + Glyoxylate (R00472, EC 2.3.3.9). Catalysed by malate synthase: aceB (KYK33_07740).
  Pyruvate <=> Phosphoenolpyruvate. ATP + Pyruvate <=> ADP + Phosphoenolpyruvate (R00200, EC 2.7.1.40). Catalysed by pyruvate kinase: pyk (KYK33_00245), pykF (KYK33_06540), pyk (KYK33_13990).
  Phosphonoacetaldehyde <=> Acetaldehyde. Phosphonoacetaldehyde + H2O <=> Acetaldehyde + Orthophosphate (R00747, EC 3.11.1.1). Catalysed by phosphonoacetaldehyde hydrolase: KYK33_09430.
